C5-Branched dibasic acid metabolism in Chlorobium tepidum (strain ATCC 49652 / DSM 12025 / TLS)
Subsystem of Path2Models BMID000000141427, a genome-scale metabolic model of Chlorobium tepidum (strain ATCC 49652 / DSM 12025 / TLS). It holds 5 reactions and 9 genes.
The model assigns no subsystems; reactions are grouped by the KEGG pathway of their KEGG reaction, so a group may be only a fragment of its pathway. Arrows are two-way because the pipeline did not curate directions.

1. R03898, EC 4.2.1.35
   H2O + citraconate(2-) <-> D-erythro-3-methylmalate(2-)  (intracellular)
   Genes: CT0613 or CT0614
   KEGG R03898

2. (2R,3S)-3-methylmalate:NAD+ oxidoreductase, EC 1.1.1.85, 1.1.1.n5
   NADH(2-) + CO(2) + 2-oxobutanoate <-> D-erythro-3-methylmalate(2-) + NAD(+)  (intracellular)
   Genes: CT0615
   KEGG R00994

3. (R)-2-Methylmalate hydro-lyase, EC 4.2.1.35
   H2O + citraconate(2-) <-> D-citramalate(2-)  (intracellular)
   Genes: CT0613 or CT0614
   KEGG R03896

4. pyruvate:pyruvate acetaldehydetransferase (decarboxylating), EC 2.2.1.6, 4.1.3.18
   H(+) + 2 pyruvate <-> CO(2) + 2-acetyllactate  (intracellular)
   Genes: CT0617 or CT0618 or MetaCyc_GHN0_642_MONOMER or MetaCyc_GHN0_643_MONOMER
   KEGG R00006, R00226

5. Itaconate:CoA ligase (ADP-forming), EC 6.2.1.5
   CoA + itaconate(2-) + ATP <-> itaconyl-CoA(5-) + ADP + phosphate  (intracellular)
   Genes: CT0269 or CT0380
   KEGG R02404

Genes: CT0613, CT0614, CT0615, CT0617, CT0618, MetaCyc_GHN0_642_MONOMER, MetaCyc_GHN0_643_MONOMER, CT0269, CT0380